Carbohydrate Metabolism in an organism or community that the file does not name
Subsystem of SRR9206399.asm1 (Gibbons-Lab/2021_microbiome_course_data), a genome-scale metabolic model of an organism or community that the file does not name. It holds 8 reactions and 5 genes.
The model file names no subsystems; reactions are grouped by the subsystem or pathway that their identifiers have in BiGG, VMH, KEGG or MetaCyc, so a group may be only a fragment of its pathway.

reaction | equation | compartment | EC | gene rule | PMID
ACOAM: Acetate CoA ligase AMP-forming | Acetate + ATP => Acetyl adenylate + Diphosphate | cytosol | - | k141_30_269 | -
AACLAM: Acetyl adenylate CoA ligase AMP-forming | Acetyl adenylate + CoA <=> Acetyl-CoA + AMP | cytosol | - | k141_30_269 | -
GLCE: Alpha-D-Glucose 1-epimerase | D-Glucose <=> Beta-D-Glucose | cytosol | - | - | -
GLCBPP: ATP D-glucose 6-phosphotransferase | ATP + Beta-D-Glucose => ADP + Beta D glucose 6 phosphate + H+ | cytosol | - | k141_80_60 | -
GNK_1: Gluconokinase | ATP + D-Gluconate => 6-Phospho-D-gluconate + ADP + H+ | cytosol | - | k141_48_9 | -
GalMr: Aldose 1-epimerase | Alpha D-glucose <=> D-Glucose | cytosol | 5.1.3.3 | k141_10_26 | -
HEX1_1: Hexokinase (D-glucose:ATP) | ATP + D-Glucose => ADP + D-Glucose 6-phosphate + H+ | cytosol | - | k141_80_60 | -
RBK2: Ribokinase reversible | ATP + D-Ribose => ADP + Alpha-D-Ribose 5-phosphate + H+ | cytosol | - | k141_16_275 | -